universe_gramneg (cdanielmachado/carveme): Valine, leucine and isoleucine degradation
Organism: an organism or community that the file does not name
12 reactions.
The model file names no subsystems; reactions are grouped by the subsystem or pathway that their identifiers have in BiGG, VMH, KEGG or MetaCyc, so a group may be only a fragment of its pathway.

1. Methylcrotonoyl-CoA carboxylase, EC 6.4.1.4
   3-Methylbut-2-enoyl-CoA + ATP + Bicarbonate => 3-Methylglutaconyl-CoA + ADP + H+ + Phosphate  (cytosol)

2. Methylglutaconyl-CoA hydratase, EC 4.2.1.18
   3-Methylglutaconyl-CoA + H2O <=> Hydroxymethylglutaryl CoA  (cytosol)

3. MCTC_1
   3-Methylbut-2-enoyl-CoA + ATP + Bicarbonate => 3-Methylglutaconyl-CoA + ADP + Phosphate + H+  (cytosol)

4. 2-oxoisovalerate dehydrogenase (acylating; 4-methyl-2-oxopentaoate), EC 1.2.1.25
   4-Methyl-2-oxopentanoate + Coenzyme A + Nicotinamide adenine dinucleotide <=> CO2 + Isovaleryl-CoA + Nicotinamide adenine dinucleotide - reduced  (cytosol)

5. 2-oxoisovalerate dehydrogenase (acylating; 3-methyl-2-oxobutanoate), EC 1.2.1.25
   3-Methyl-2-oxobutanoate + Coenzyme A + Nicotinamide adenine dinucleotide => CO2 + Isobutyryl-CoA + Nicotinamide adenine dinucleotide - reduced  (cytosol)

6. R02661
   Flavin adenine dinucleotide oxidized + Isobutyryl-CoA <=> 2-Methylprop-2-enoyl-CoA + Flavin adenine dinucleotide reduced  (cytosol)

7. 3-hydroxyacyl-CoA dehydratase (3-hydroxyisobutyryl-CoA) (mitochondria), EC 4.2.1.17
   2-Methylprop-2-enoyl-CoA + H2O => (S)-3-Hydroxyisobutyryl-CoA  (cytosol)

8. 2-oxoisovalerate dehydrogenase (acylating; 3-methyl-2-oxopentanoate), EC 1.2.1.25
   (S)-3-Methyl-2-oxopentanoate + Coenzyme A + Nicotinamide adenine dinucleotide => 2-Methylbutanoyl-CoA + CO2 + Nicotinamide adenine dinucleotide - reduced  (cytosol)

9. 2-oxoisovalerate dehydrogenase (acylating; 3-methyl-2-oxopentanoate), EC 1.3.99.3
   2-Methylbutanoyl-CoA + Flavin adenine dinucleotide oxidized => Trans-2-Methylbut-2-enoyl-CoA + Flavin adenine dinucleotide reduced  (cytosol)

10. 2 Methylprop 2 enoyl CoA  2 Methylbut 2 enoyl CoA, EC 4.2.1.17
   Trans-2-Methylbut-2-enoyl-CoA + H2O => (S)-3-Hydroxy-2-methylbutyryl-CoA  (cytosol)

11. 3 hydroxyacyl CoA dehydrogenase  2 Methylacetoacetyl CoA, EC 1.1.1.178, 1.1.1.35
   (S)-3-Hydroxy-2-methylbutyryl-CoA + Nicotinamide adenine dinucleotide <=> 2-Methyl-3-acetoacetyl-CoA + H+ + Nicotinamide adenine dinucleotide - reduced  (cytosol)

12. 2-Methylacetyl-CoA thiolase, EC 2.3.1.16, 2.3.1.9
   2-Methyl-3-acetoacetyl-CoA + Coenzyme A => Acetyl-CoA + Propanoyl-CoA  (cytosol)